One subsystem of KBase model GCF_000177535.2, a genome-scale metabolic model of Corynebacterium resistens DSM 45100: 3 reactions and 5 genes.
The model file names no subsystems; reactions are grouped by the subsystem or pathway that their identifiers have in BiGG, VMH, KEGG or MetaCyc, so a group may be only a fragment of its pathway.

reaction | equation | compartment | EC | gene rule | PMID
2-phenylacetamide amidohydrolase | H2O + H+ + 2-Phenylacetamide <-> NH3 + PACT | cytosol | 3.5.1.4 | CRES_RS01595 | -
(S)-3-hydroxyacyl-CoA:NAD+ oxidoreductase | NAD + 4 H+ + (3S)-3-Hydroxyadipyl-CoA <-> NADH + 3-Oxoadipyl-CoA | cytosol | 1.1.1.157, 1.1.1.35 | CRES_RS03430 and CRES_RS02900 | -
L-Phenylalanine:2-oxoglutarate aminotransferase | 2-Oxoglutarate + L-Phenylalanine <-> L-Glutamate + Phenylpyruvate | cytosol | 2.6.1.1, 2.6.1.5, 2.6.1.57 | CRES_RS10850 and CRES_RS04265 | -

Genes: CRES_RS01595, CRES_RS03430, CRES_RS02900, CRES_RS10850, CRES_RS04265

Subsystem: Phenylalanine metabolism